One subsystem of 76859.52 (emmamglass/PATHGENN), a genome-scale metabolic model of Fusobacterium animalis: 8 reactions and 8 genes.
The model file names no subsystems; reactions are grouped by the subsystem or pathway that their identifiers have in BiGG, VMH, KEGG or MetaCyc, so a group may be only a fragment of its pathway.
Gene identifiers with a prefix, such as fus:HMPREF0409_00799, appear to be sequence matches in KEGG and can belong to other species.

- FAD + Butyryl-CoA ⇌ Crotonyl-CoA + FADH2 in the cytosol. Butanoyl-CoA:oxygen 2-oxidoreductase (EC 1.3.3.6, 1.3.8.1, 1.3.99.-), encoded by fus:HMPREF0409_00799 or fnu:FN1535 or fnu:FN1424 or psyt:DSAG12_01122.
- H2O + Crotonyl-CoA ⇌ (S)-3-Hydroxybutyryl-CoA in the cytosol. Probable Enoyl-Coa Hydratase/Isomerase (EC 4.2.1.-, 4.2.1.17, 4.2.1.55), encoded by fus:HMPREF0409_00746.
- (2E)-Dodecenoyl-CoA + FADH2 → Lauroyl-CoA + FAD in the cytosol. Lauroyl-CoA:(acceptor) 2,3-oxidoreductase (EC 1.3.3.6, 1.3.99.-, 1.3.99.13), encoded by psyt:DSAG12_01122.
- (2E)-Octenoyl-CoA + FADH2 → Octanoyl-CoA + FAD in the cytosol. Octanoyl-CoA:oxygen 2-oxidoreductase (EC 1.3.3.6, 1.3.99.-, 1.3.99.13), encoded by psyt:DSAG12_01122.
- (2E)-Decenoyl-CoA + FADH2 → Decanoyl-CoA + FAD in the cytosol. Decanoyl-CoA:(acceptor) 2,3-oxidoreductase (EC 1.3.3.6, 1.3.99.-, 1.3.99.13), encoded by psyt:DSAG12_01122.
- 1-Alcohol + NAD ⇌ NADH + H+ + RCHO in the cytosol. primary_alcohol:NAD+ oxidoreductase (EC 1.1.1.1, 1.1.1.71), encoded by thl:TEH_10190.
- RCHO + H2O + NAD ⇌ Fatty acid + NADH + 2 H+ in the cytosol. Aldehyde:NAD+ oxidoreductase (EC 1.2.1.3, 1.2.1.5), encoded by fus:HMPREF0409_00162.
- 2 Acetyl-CoA ⇌ CoA + Acetoacetyl-CoA in the cytosol. Acetyl-Coa C-Acyltransferase, Putative / 3-Ketoacyl-Coa Thiolase, Putative (EC 2.3.1.9), encoded by fus:HMPREF0409_02366.

Subsystem: Fatty Acid Degradation